One subsystem of AGORA2 Escherichia coli EC4421, a genome-scale metabolic model of Escherichia coli EC4421, version 2.01: 6 reactions and 10 genes.

- D-Glucose 1-phosphate + GTP + proton -> GDP-glucose + Diphosphate in the cytosol. GTP:alpha-D-glucose-1-phosphate guanylyltransferase, encoded by WP_000011613.1 or ECEC4421_RS19970.
- CDP-3,6-dideoxy-D-glucose <-> CDP-3,6-dideoxy-D-mannose in the cytosol. CDP-3,6-dideoxy-D-glucose 2-epimerase, encoded by ECEC4421_RS03525.
- ADP + D-Glucose 1-phosphate + proton <-> ADP alpha-D-glucoside(2-) + hydrogenphosphate in the cytosol. ADP:glucose-1-phosphate adenylyltransferase, encoded by WP_001090366.1.
- dTTP + D-Glucose 1-phosphate + proton -> dTDP-glucose(2-) + Diphosphate in the cytosol. Glucose-1-Phosphate Thymidylyltransferase (EC 2.7.7.24), encoded by WP_000676061.1 or ECEC4421_RS03510.
- dTDP-glucose(2-) -> dTDP-4-dehydro-6-deoxy-alpha-D-glucose(2-) + Water in the cytosol. DTDPglucose 4, 6-Dehydratase (EC 4.2.1.46), encoded by ECEC4421_RS03515 or WP_001226597.1.
- ATP + alpha-D-Ribose 5-phosphate <-> ADP + proton + D-Ribose 1,5-bisphosphate in the cytosol. ATP:D-ribose-5-phosphate 1-phosphotransferase, encoded by ECEC4421_RS16910 or WP_000068079.1.

Genes: WP_000011613.1, ECEC4421_RS19970, ECEC4421_RS03525, WP_001090366.1, WP_000676061.1, ECEC4421_RS03510, ECEC4421_RS16910, WP_000068079.1, ECEC4421_RS03515, WP_001226597.1

Subsystem: Nucleotide sugar metabolism